AGORA2 Staphylococcus aureus subsp aureus CIG1769: Pyruvate metabolism
Organism: Staphylococcus aureus subsp aureus CIG1769
22 reactions and 26 genes.

reaction | equation | compartment | EC | gene rule | PMID
aldehyde dehydrogenase (aminoacetaldehyde, nad[c]) | Aminoacetaldehyde + Water + Nicotinamide adenine dinucleotide <=> Glycine + 2 proton + Nicotinamide adenine dinucleotide - reduced | cytosol | 1.2.1.3 | DH39_RS17170 or DH39_RS16340 | -
acetoin dehydrogenase | (R)-Acetoin + Nicotinamide adenine dinucleotide => Diacetyl + proton + Nicotinamide adenine dinucleotide - reduced | cytosol | 1.1.1.5 | DH39_RS08175 | -
2-Oxogluterate synthase | Carbon dioxide + Nicotinamide adenine dinucleotide - reduced + Succinyl-CoA => 2-Oxoglutarate + Coenzyme A + Nicotinamide adenine dinucleotide | cytosol | 1.2.4.2, 1.8.1.4, 2.3.1.61 | DH39_RS13920 or DH39_RS13915 | -
alcohol dehydrogenase (glycerol) | D-Glyceraldehyde + proton + Nicotinamide adenine dinucleotide - reduced <=> Glycerol + Nicotinamide adenine dinucleotide | cytosol | 1.1.1.1 | DH39_RS08290 or DH39_RS10450 | -
Dihydroxyacetone phosphotransferase | glycerone + Phosphoenolpyruvate => Dihydroxyacetone phosphate + Pyruvate | cytosol | 2.7.1.121 | DH39_RS10675 or DH39_RS10675 or DH39_RS10670 or DH39_RS10665 | -
D-Lactate Dehydrogenase | D-lactate + Nicotinamide adenine dinucleotide <=> proton + Nicotinamide adenine dinucleotide - reduced + Pyruvate | cytosol | 1.1.1.28 | DH39_RS06730 or DH39_RS06900 | -
pyruvate formate lyase | Coenzyme A + Pyruvate => Acetyl-CoA + Formate | cytosol | 2.3.1.54 | DH39_RS08640 or DH39_RS08645 | -
acetaldehyde dehydrogenase (acetylating) | Acetaldehyde + Coenzyme A + Nicotinamide adenine dinucleotide <=> Acetyl-CoA + proton + Nicotinamide adenine dinucleotide - reduced | cytosol | 1.2.1.10 | DH39_RS08290 | -
Acetyl-CoA:carbon-dioxide ligase (ADP-forming) | Acetyl-CoA + Carboxybiotin-carboxyl-carrier protein => Holocarboxylase (biotin covalent bound to Lys residue of apoC) + Malonyl-CoA | cytosol | 6.4.1.2 | DH39_RS15160 and DH39_RS15155 | -
phosphotransacetylase | Acetyl-CoA + hydrogenphosphate <=> Acetyl phosphate + Coenzyme A | cytosol | 2.3.1.8 | DH39_RS10370 | -
acetate kinase | Acetate + ATP <=> Acetyl phosphate + ADP | cytosol | 2.7.2.1 | DH39_RS15210 | -
acylphosphatase (2) | Acetyl phosphate + Water => Acetate + proton + hydrogenphosphate | cytosol | 3.6.1.7 | DH39_RS13875 | -
pyruvate oxidase | Water + Pyruvate + Ubiquinone-8 => Acetate + Carbon dioxide + Ubiquinol-8 | cytosol | 1.2.2.2 | DH39_RS06800 or DH39_RS06800 | -
pyruvate decarboxylase | proton + Pyruvate => Acetaldehyde + Carbon dioxide | cytosol | 4.1.1.1 | DH39_RS08475 | -
Hydroxyacylglutathione Hydrolase | Water + (R)-S-lactoylglutathionate(1-) => Reduced glutathione + proton + D-lactate | cytosol | 3.1.2.6 | DH39_RS14545 | -
D-Lactate dehydrogenase irreversible | 2 Ferricytochrome c + D-lactate => 2 Ferrocytochrome C + 2 proton + Pyruvate | cytosol | 1.1.2.4, 1.1.2.5 | DH39_RS06900 or DH39_RS06730 | -
D-lactate dehydrogenase | D-lactate + Ubiquinone-8 => Pyruvate + Ubiquinol-8 | cytosol | 1.1.2.4 | DH39_RS06730 or DH39_RS06900 | -
Lactaldehyde Dehydrogenase | Water + (S)-lactaldehyde + Nicotinamide adenine dinucleotide => 2 proton + L-lactate + Nicotinamide adenine dinucleotide - reduced | cytosol | 1.2.1.22 | DH39_RS08380 | -
L-Lactate dehydrogenase, irreversible | 2 Ferricytochrome c + L-lactate => 2 Ferrocytochrome C + 2 proton + Pyruvate | cytosol | - | DH39_RS07115 or DH39_RS08715 | -
L-Lactate dehydrogenase (ubiquinone) | L-lactate + Ubiquinone-8 => Pyruvate + Ubiquinol-8 | cytosol | 1.1.2.3 | DH39_RS08715 or DH39_RS07115 | -
L-Lactate dehydrogenase (menaquinone) | L-lactate + Menaquinone 8 => Menaquinol 8 + Pyruvate | cytosol | 1.1.2.3 | DH39_RS08715 or DH39_RS07115 | -
Malic Enzyme (NADP) | L-malate + Nicotinamide adenine dinucleotide phosphate => Carbon dioxide + Nicotinamide adenine dinucleotide phosphate - reduced + Pyruvate | cytosol | 1.1.1.40 | DH39_RS15165 | -